Phosphonate and phosphinate metabolism in Lactiplantibacillus pentosus KCA1
Subsystem of Lactobacillus pentosus KCA1 (Tjmoutinho/Lactobacillus), a genome-scale metabolic model of Lactiplantibacillus pentosus KCA1. It holds 3 reactions and 3 genes.
The model file names no subsystems; reactions are grouped by the subsystem or pathway that their identifiers have in BiGG, VMH, KEGG or MetaCyc, so a group may be only a fragment of its pathway.

1. CTP:ethanolamine-phosphate cytidylyltransferase, EC 2.7.7.14
   CTP + Ciliatine <=> PPi + H+ + CMPciliatine  (cytosol)
   Genes: 1136177_._4_._peg_._918

2. (2-Aminoethyl)phosphonate:pyruvate aminotransferase, EC 2.6.1.37
   Pyruvate + Ciliatine <=> L-Alanine + Phosphonoacetaldehyde  (cytosol)
   Genes: 1136177_._4_._peg_._140

3. 2-Phosphonoacetaldehyde phosphonohydrolase, EC 3.11.1.1
   H2O + Phosphonoacetaldehyde => Phosphate + H+ + Acetaldehyde  (cytosol)
   Genes: 1136177_._4_._peg_._141

Genes: 1136177_._4_._peg_._918, 1136177_._4_._peg_._141, 1136177_._4_._peg_._140